4_gapfilling_aucome (AuReMe/MeneVal): glyphosate degradation III
Organism: an organism or community that the file does not name
5 reactions and 6 genes.

- H2O + diphosphate → H+ + 2 phosphate in the cytosol. Inorganic pyrophosphatase, encoded by c5323.
- glyphosate + ATP → α-D-ribose-1-[N-(phosphonomethyl)glycine] 5-triphosphate + adenine in the cytosol. RXN-17957, encoded by (c5102) or (c5107).
- adenine + 5-phospho-α-D-ribose 1-diphosphate → AMP + diphosphate in the cytosol. Adenine phosphoribosyltransferase, encoded by c0588.
- 5-phospho-α-D-ribose 1,2-cyclic phosphate + H2O → H+ + α-D-ribose 1,5-bisphosphate in the cytosol. phosphoribosyl 1,2-cyclic phosphodiesterase, encoded by c5098.
- ATP + α-D-ribose 1,5-bisphosphate ⇌ 5-phospho-α-D-ribose 1-diphosphate + ADP in the cytosol. ATP:ribose-1,5-bisphosphate phosphotransferase, encoded by predicted_ECIAI1_4324_vs_AE014075.1;predicted_EC042_4461_vs_AE014075.1.

Genes: c0588, c5323, c5102, c5107, predicted_ECIAI1_4324_vs_AE014075.1;predicted_EC042_4461_vs_AE014075.1, c5098